blankName (saracardoso/Metabolic_Models), a genome-scale metabolic model of Homo sapiens: subsystems with one or two reactions

Fatty acid desaturation (odd-chain)
1. MAR02288, EC 1.14.19.1
   H+ + heptadecanoyl-CoA + NADPH + O2 -> (10Z)-heptadecenoyl-CoA + 2 H2O + NADP+  (cytosol)
   Genes: SCD or SCD5 Closed in the default model.
2. MAR02289, EC 1.14.19.1
   H+ + heptadecanoyl-CoA + NADPH + O2 -> 9-heptadecenoyl-CoA + 2 H2O + NADP+  (cytosol)
   Genes: SCD or SCD5

Lipoic acid metabolism
1. MAR06397, EC 1.8.1.4
   H+ + lipoic acid + NADH <-> dihydrolipoate + NAD+  (cytosol)
   Genes: DLD

Beta oxidation of odd-chain fatty acids (peroxisomal)
1. MAR03056
   10 CoA + 10 H2O + 10 NAD+ + 10 O2 + tricosanoyl-CoA -> 10 acetyl-CoA + 10 H+ + 10 H2O2 + 10 NADH + propanoyl-CoA  (peroxisome)
   Evidence: PMID 16756494 Closed in the default model.

Urea cycle
1. Carbon-Dioxide:Ammonia Ligase (ADP-Forming, Carbamate-Phosphorylating) (MAR02006), EC 6.3.4.16
   2 ATP + CO2 + H2O + NH4+ -> 2 ADP + carbamoyl-phosphate + 3 H+ + Pi  (mitochondria)
   Genes: CPS1
   Evidence: PMID 15897806, 175068, 2893372, 3886433, 4347313, 7248316 Closed in the default model.
2. RE0691C (MAR02527)
   4-aminobutanal <-> 1-pyrroline + H2O  (cytosol)
   Evidence: PMID 10047787, 7040832

Vitamin C metabolism
1. RE2898C (MAR03265), EC 1.1.1.188
   monodehydroascorbate -> dehydroascorbic acid + H+  (cytosol)
   Evidence: PMID 11160563

Vitamin B2 metabolism
1. FAD Diphosphatase (MAR08968)
   FAD + H2O -> AMP + 2 H+ + FMN  (extracellular)
   Genes: ENPP1

CoA catabolism
1. Lysosomal Acid Phosphorylase (CoA) (MAR08978)
   H2O + CoA -> Pi + dephospho-CoA  (extracellular) Closed in the default model.

Hippurate metabolism
1. Benzoyl Coenzyme A Formation (MAR10457)
   ATP + CoA + benzoate -> AMP + PPi + Benzoyl Coenzyme A  (mitochondria)
   Evidence: PMID 20849615, 23342949
2. Hippurate (Benzoylglycinate) Formation (MAR10458)
   glycine + Benzoyl Coenzyme A -> CoA + H+ + hippurate  (mitochondria)
   Evidence: PMID 20849615, 23342949